5'-Deoxyadenosine salvage in Arabidopsis thaliana
Subsystem of Model Exported from COBRA Toolbox (emilpaulitz/PCM), a genome-scale metabolic model of Arabidopsis thaliana. It holds 3 reactions and 1 gene.

- Orthophosphate + 2 H+, proton + 5'-Deoxyadenosine => Adenine + 5-Deoxyribose-1-phosphate in the chloroplast. 5'-Deoxyadenosine phosphorylase, encoded by AT5G53850 [At5g53850].
- 5-Deoxyribose-1-phosphate => 5-Deoxy-D-ribulose 1-phosphate in the chloroplast. D-5-Deoxyribose 1-phosphate isomerase, encoded by AT5G53850 [At5g53850].
- 5-Deoxy-D-ribulose 1-phosphate <=> 2 H+, proton + Dihydroxyacetone phosphate + Acetaldehyde in the chloroplast. 5-deoxy-D-ribulose 1-phosphate acetaldehyde-lyase (glycerone-phosphate-forming) (EC 4.1.2.62), encoded by AT5G53850 [At5g53850]. Rhea 61300, 61301; KEGG R12612; MetaNetX MNXR171636.